# Cardiolipin Biosynthesis CL(i-15:0/i-15:0/i-19:0/25:0) (PW452141)

Organism: Homo sapiens
Category: Metabolic

## Summary
Cardiolipin (CL) is an important component of the inner mitochondrial membrane where it constitutes about 20% of the total lipid composition. It is essential for the optimal function of numerous enzymes that are involved in mitochondrial energy metabolism (Wikipedia). Cardiolipin biosynthesis occurs mainly in the mitochondria, but there also exists an alternative synthesis route for CDP-diacylglycerol that takes place in the endoplasmic reticulum. This second route may supplement this pathway. All membrane-localized enzymes are coloured dark green in the image. First, dihydroxyacetone phosphate (or glycerone phosphate) from glycolysis is used by the cytosolic enzyme glycerol-3-phosphate dehydrogenase [NAD(+)] to synthesize sn-glycerol 3-phosphate. Second, the mitochondrial outer membrane enzyme glycerol-3-phosphate acyltransferase esterifies an acyl-group to the sn-1 position of sn-glycerol 3-phosphate to form 1-acyl-sn-glycerol 3-phosphate (lysophosphatidic acid or LPA). Third, the enzyme 1-acyl-sn-glycerol-3-phosphate acyltransferase converts LPA into phosphatidic acid (PA or 1,2-diacyl-sn-glycerol 3-phosphate) by esterifying an acyl-group to the sn-2 position of the glycerol backbone. PA is then transferred to the inner mitochondrial membrane to continue cardiolipin synthesis. Fourth, magnesium-dependent phosphatidate cytidylyltransferase catalyzes the conversion of PA into CDP-diacylglycerol. Fifth, CDP-diacylglycerol--glycerol-3-phosphate 3-phosphatidyltransferase synthesizes phosphatidylglycerophosphate (PGP). Sixth, phosphatidylglycerophosphatase and protein-tyrosine phosphatase dephosphorylates PGP to form phosphatidylglycerol (PG). Last, cardiolipin synthase catalyzes the synthesis of cardiolipin by transferring a phosphatidyl group from a second CDP-diacylglycerol to PG. It requires a divalent metal cation cofactor.

## Reactions among these elements
1. Dihydroxyacetone phosphate + NADH => Glycerol 3-phosphate + NAD; catalyst: Glycerol-3-phosphate dehydrogenase [NAD(+)], cytoplasmic (GPD1)
2. Isopentadecanoyl-CoA + Glycerol 3-phosphate => Coenzyme A + LysoPA(i-15:0/0:0); catalyst: Glycerol-3-phosphate acyltransferase

## Proteins
Glycerol-3-phosphate dehydrogenase [NAD(+)], cytoplasmic (GPD1, P21695); 1-Acyl-sn-glycerol-3-phosphate acyltransferase epsilon (AGPAT5, Q9NUQ2); Phosphatidate cytidylyltransferase 2 (CDS2, O95674); CDP-diacylglycerol--glycerol-3-phosphate 3-phosphatidyltransferase, mitochondrial (PGS1, Q32NB8); Phosphatidylglycerophosphatase and protein-tyrosine phosphatase 1 (PTPMT1, Q8WUK0); Cardiolipin synthase (CRLS1, Q9UJA2); Glycerol-3-phosphate acyltransferase

## Genes in the diagram
GPAM

## Metabolites
CDP-DG(i-15:0/i-15:0); Coenzyme A; Cytidine monophosphate; Cytidine triphosphate; Dihydroxyacetone phosphate; Glycerol 3-phosphate; Hydrogen Ion; Isopentadecanoyl-CoA; LysoPA(i-15:0/0:0); NAD; NADH; PA(i-15:0/i-15:0); PG(16:0/16:0); Phosphate; Pyrophosphate; Water

## References
PMID 16678169, PMID 21173190, PMID 22409430, PMID 16460752